BiGGr 562_28435: Transport, Outer Membrane Porin (part 1 of 2)
Organism: Escherichia coli (genome 562.28435)
275 reactions and 6 genes.

1. meso-2,6-Diaminoheptanedioate transport via diffusion (extracellular to periplasm) (26DAHtex)
   meso-2,6-diaminopimelic acid dizwitterion [extracellular space] <=> meso-2,6-diaminopimelic acid dizwitterion [periplasm]
   Genes: DFLGBDMJ_01431 or DFLGBDMJ_00729 or DFLGBDMJ_04742 or DFLGBDMJ_03879

2. 3-hydroxycinnamic acid transport via diffusion (extracellular to periplasm) (HCINNMtex)
   trans-3-coumarate [extracellular space] <=> trans-3-coumarate [periplasm]
   Genes: DFLGBDMJ_01431 or DFLGBDMJ_00729 or DFLGBDMJ_04742 or DFLGBDMJ_03879

3. 3-(3-hydroxyphenyl)propionate transport via diffusion (extracellular to periplasm) (HPPPNtex)
   3-(3-hydroxyphenyl)propanoate [extracellular space] <=> 3-(3-hydroxyphenyl)propanoate [periplasm]
   Genes: DFLGBDMJ_00729 or DFLGBDMJ_04742 or DFLGBDMJ_03879 or DFLGBDMJ_01431

4. Acetate transport via diffusion (extracellular to periplasm) (ACtex)
   acetate [extracellular space] <=> acetate [periplasm]
   Genes: DFLGBDMJ_01431 or DFLGBDMJ_00729 or DFLGBDMJ_04742 or DFLGBDMJ_03879

5. acetaldehyde transport via diffusion (extracellular to periplasm) (ACALDtex)
   acetaldehyde [extracellular space] <=> acetaldehyde [periplasm]
   Genes: DFLGBDMJ_01431 or DFLGBDMJ_00729 or DFLGBDMJ_04742 or DFLGBDMJ_03879

6. N-acetyl-D-mannosamine transport via diffusion (extracellular to periplasm) (ACMANAtex)
   N-acetyl-D-mannosamine [extracellular space] <=> N-acetyl-D-mannosamine [periplasm]
   Genes: DFLGBDMJ_03879 or DFLGBDMJ_01431 or DFLGBDMJ_00729 or DFLGBDMJ_04742

7. N-acetylmuramate transport via diffusion (extracellular to periplasm) (__Ecoli_panGEMs__ACMUMtex)
   N-Acetylmuramate [extracellular space] => N-Acetylmuramate [periplasm]
   Genes: DFLGBDMJ_01431 or DFLGBDMJ_00729 or DFLGBDMJ_04742 or DFLGBDMJ_03879

8. L-glutamate transport via diffusion (extracellular to periplasm) (GLUtex)
   L-glutamate(1-) [extracellular space] <=> L-glutamate(1-) [periplasm]
   Genes: DFLGBDMJ_01431 or DFLGBDMJ_00729 or DFLGBDMJ_04742 or DFLGBDMJ_03879

9. Glycine transport via diffusion (extracellular to periplasm) (GLYtex)
   glycine [extracellular space] <=> glycine [periplasm]
   Genes: DFLGBDMJ_01431 or DFLGBDMJ_00729 or DFLGBDMJ_04742 or DFLGBDMJ_03879

10. Glyceraldehyde transport via diffusion (extracellular to periplasm) (GLYALDtex)
   D-glyceraldehyde [extracellular space] <=> D-glyceraldehyde [periplasm]
   Genes: DFLGBDMJ_01431 or DFLGBDMJ_00729 or DFLGBDMJ_04742 or DFLGBDMJ_03879

11. Glycine betaine transport via diffusion (extracellular to periplasm) (GLYBtex)
   glycine betaine [extracellular space] <=> glycine betaine [periplasm]
   Genes: DFLGBDMJ_01431 or DFLGBDMJ_00729 or DFLGBDMJ_04742 or DFLGBDMJ_03879

12. glycerol transport via diffusion (extracellular to periplasm) (GLYCtex)
   glycerol [extracellular space] <=> glycerol [periplasm]
   Genes: DFLGBDMJ_01431 or DFLGBDMJ_00729 or DFLGBDMJ_04742 or DFLGBDMJ_03879

13. Glycerol-3-phosphate transport via diffusion (extracellular to periplasm) (GLYC3Ptex)
   sn-glycerol 3-phosphate(2-) [extracellular space] <=> sn-glycerol 3-phosphate(2-) [periplasm]
   Genes: DFLGBDMJ_01431 or DFLGBDMJ_00729 or DFLGBDMJ_04742 or DFLGBDMJ_03879

14. glycolate transport via diffusion (extracellular to periplasm) (GLYCLTtex)
   glycolate [extracellular space] <=> glycolate [periplasm]
   Genes: DFLGBDMJ_01431 or DFLGBDMJ_00729 or DFLGBDMJ_04742 or DFLGBDMJ_03879

15. GTP transport via diffusion (extracellular to periplasm) (GTPtex)
   GTP(4-) [extracellular space] <=> GTP(4-) [periplasm]
   Genes: DFLGBDMJ_04742 or DFLGBDMJ_03879 or DFLGBDMJ_01431 or DFLGBDMJ_00729

16. proton transport via diffusion (extracellular to periplasm) (Htex)
   hydron [extracellular space] <=> hydron [periplasm]
   Genes: DFLGBDMJ_01431 or DFLGBDMJ_00729 or DFLGBDMJ_04742 or DFLGBDMJ_03879

17. hydrogen transport via diffusion (extracellular to periplasm) (H2tex)
   dihydrogen [extracellular space] <=> dihydrogen [periplasm]
   Genes: DFLGBDMJ_01431 or DFLGBDMJ_00729 or DFLGBDMJ_04742 or DFLGBDMJ_03879

18. H2O transport via diffusion (extracellular to periplasm) (H2Otex)
   water [extracellular space] <=> water [periplasm]
   Genes: DFLGBDMJ_00700 or DFLGBDMJ_03879 or DFLGBDMJ_01431 or DFLGBDMJ_04742 or DFLGBDMJ_00729

19. 1,5-Diaminopentane transport via diffusion (extracellular to periplasm) (DAPtex)
   cadaverine(2+) [extracellular space] <=> cadaverine(2+) [periplasm]
   Genes: DFLGBDMJ_01431 or DFLGBDMJ_00729 or DFLGBDMJ_04742 or DFLGBDMJ_03879

20. (S)-Propane-1,2-diol transport via diffusion (extracellular to periplasm) (12PPDStex)
   (S)-propane-1,2-diol [extracellular space] <=> (S)-propane-1,2-diol [periplasm]
   Genes: DFLGBDMJ_01431 or DFLGBDMJ_00729 or DFLGBDMJ_04742 or DFLGBDMJ_03879

21. 2-dehydro-3-deoxy-D-gluconate transport via diffusion (extracellular to periplasm) (DDGLCNtex)
   2-dehydro-3-deoxy-D-gluconate [extracellular space] <=> 2-dehydro-3-deoxy-D-gluconate [periplasm]
   Genes: DFLGBDMJ_01431 or DFLGBDMJ_00729 or DFLGBDMJ_04742 or DFLGBDMJ_03879

22. D-galacturonate transport via diffusion (extracellular to periplasm) (GALURtex)
   aldehydo-D-galacturonate [extracellular space] <=> aldehydo-D-galacturonate [periplasm]
   Genes: DFLGBDMJ_01431 or DFLGBDMJ_00729 or DFLGBDMJ_04742 or DFLGBDMJ_03879

23. D-galactose transport via diffusion (extracellular to periplasm) (GALtex)
   alpha-D-galactose [extracellular space] <=> alpha-D-galactose [periplasm]
   Genes: DFLGBDMJ_01431 or DFLGBDMJ_00729 or DFLGBDMJ_04742 or DFLGBDMJ_03879

24. D-galactarte transport via diffusion (extracellular to periplasm) (GALCTtex)
   galactarate(2-) [extracellular space] <=> galactarate(2-) [periplasm]
   Genes: DFLGBDMJ_01431 or DFLGBDMJ_00729 or DFLGBDMJ_04742 or DFLGBDMJ_03879

25. D-galactonate transport via diffusion (extracellular to periplasm) (GALCTNtex)
   D-galactonate [extracellular space] <=> D-galactonate [periplasm]
   Genes: DFLGBDMJ_01431 or DFLGBDMJ_00729 or DFLGBDMJ_04742 or DFLGBDMJ_03879

26. Galactitol transport via diffusion (extracellular to periplasm) (GALTtex)
   galactitol [extracellular space] <=> galactitol [periplasm]
   Genes: DFLGBDMJ_01431 or DFLGBDMJ_00729 or DFLGBDMJ_04742 or DFLGBDMJ_03879

27. D-glucosamine transport via diffusion (extracellular to periplasm) (GAMtex)
   2-ammonio-2-deoxy-D-glucopyranose [extracellular space] <=> 2-ammonio-2-deoxy-D-glucopyranose [periplasm]
   Genes: DFLGBDMJ_01431 or DFLGBDMJ_00729 or DFLGBDMJ_04742 or DFLGBDMJ_03879

28. gamma-butyrobetaine transport via diffusion (extracellular to periplasm) (GBBTNtex)
   4-(trimethylammonio)butanoate [extracellular space] <=> 4-(trimethylammonio)butanoate [periplasm]
   Genes: DFLGBDMJ_01431 or DFLGBDMJ_00729 or DFLGBDMJ_04742 or DFLGBDMJ_03879

29. Indole transport via diffusion (extracellular to periplasm) (INDOLEtex)
   3H-indole [extracellular space] <=> 3H-indole [periplasm]
   Genes: DFLGBDMJ_01431 or DFLGBDMJ_00729 or DFLGBDMJ_04742 or DFLGBDMJ_03879

30. L-lactate transport via diffusion (extracellular to periplasm) (L_LACtex)
   (S)-lactate [extracellular space] <=> (S)-lactate [periplasm]
   Genes: DFLGBDMJ_00729 or DFLGBDMJ_04742 or DFLGBDMJ_03879 or DFLGBDMJ_01431

31. L-histidine transport via diffusion (extracellular to periplasm) (HIStex)
   L-histidine zwitterion [extracellular space] <=> L-histidine zwitterion [periplasm]
   Genes: DFLGBDMJ_01431 or DFLGBDMJ_00729 or DFLGBDMJ_04742 or DFLGBDMJ_03879

32. Hexanoate transport via diffusion (extracellular to periplasm) (HXAtex)
   hexanoate [extracellular space] <=> hexanoate [periplasm]
   Genes: DFLGBDMJ_01431 or DFLGBDMJ_00729 or DFLGBDMJ_04742 or DFLGBDMJ_03879

33. Hypoxanthine transport via diffusion (extracellular to periplasm) (HYXNtex)
   hypoxanthine [extracellular space] <=> hypoxanthine [periplasm]
   Genes: DFLGBDMJ_03879 or DFLGBDMJ_01431 or DFLGBDMJ_00729 or DFLGBDMJ_04742

34. L-idonate transport via diffusion (extracellular to periplasm) (IDONtex)
   L-idonate [extracellular space] <=> L-idonate [periplasm]
   Genes: DFLGBDMJ_01431 or DFLGBDMJ_00729 or DFLGBDMJ_04742 or DFLGBDMJ_03879

35. L-isoleucine transport via diffusion (extracellular to periplasm) (ILEtex)
   L-isoleucine zwitterion [extracellular space] <=> L-isoleucine zwitterion [periplasm]
   Genes: DFLGBDMJ_01431 or DFLGBDMJ_00729 or DFLGBDMJ_04742 or DFLGBDMJ_03879

36. inositol transport via diffusion (extracellular to periplasm) (INSTtex)
   myo-inositol [extracellular space] <=> myo-inositol [periplasm]
   Genes: DFLGBDMJ_01431 or DFLGBDMJ_00729 or DFLGBDMJ_04742 or DFLGBDMJ_03879

37. potassium transport via diffusion (extracellular to periplasm) (Ktex)
   potassium(1+) [extracellular space] <=> potassium(1+) [periplasm]
   Genes: DFLGBDMJ_01431 or DFLGBDMJ_00729 or DFLGBDMJ_04742 or DFLGBDMJ_03879

38. D-glucarate transport via diffusion (extracellular to periplasm) (GLCRtex)
   D-glucarate(2-) [extracellular space] <=> D-glucarate(2-) [periplasm]
   Genes: DFLGBDMJ_01431 or DFLGBDMJ_00729 or DFLGBDMJ_04742 or DFLGBDMJ_03879

39. D-gluconate transport via diffusion (extracellular to periplasm) (GLCNtex)
   D-gluconate [extracellular space] <=> D-gluconate [periplasm]
   Genes: DFLGBDMJ_01431 or DFLGBDMJ_00729 or DFLGBDMJ_04742 or DFLGBDMJ_03879

40. D-glucuronat transport via diffusion (extracellular to periplasm) (GLCURtex)
   D-glucopyranuronate [extracellular space] <=> D-glucopyranuronate [periplasm]
   Genes: DFLGBDMJ_01431 or DFLGBDMJ_00729 or DFLGBDMJ_04742 or DFLGBDMJ_03879

41. L-glutamine transport via diffusion (extracellular to periplasm) (GLNtex)
   L-glutamine [extracellular space] <=> L-glutamine [periplasm]
   Genes: DFLGBDMJ_00729 or DFLGBDMJ_04742 or DFLGBDMJ_03879 or DFLGBDMJ_01431

42. oxygen transport via diffusion (extracellular to periplasm) (O2tex)
   dioxygen [extracellular space] <=> dioxygen [periplasm]
   Genes: DFLGBDMJ_01431 or DFLGBDMJ_00729 or DFLGBDMJ_04742 or DFLGBDMJ_03879

43. Octanoate transport via diffusion (extracellular to periplasm) (OCTAtex)
   octanoate [extracellular space] <=> octanoate [periplasm]
   Genes: DFLGBDMJ_01431 or DFLGBDMJ_00729 or DFLGBDMJ_04742 or DFLGBDMJ_03879

44. D-lactate transport via diffusion (extracellular to periplasm) (D_LACtex)
   (R)-lactate [extracellular space] <=> (R)-lactate [periplasm]
   Genes: DFLGBDMJ_01431 or DFLGBDMJ_00729 or DFLGBDMJ_04742 or DFLGBDMJ_03879

45. ornithine transport via diffusion (extracellular to periplasm) (ORNtex)
   L-ornithinium(1+) [extracellular space] <=> L-ornithinium(1+) [periplasm]
   Genes: DFLGBDMJ_01431 or DFLGBDMJ_00729 or DFLGBDMJ_04742 or DFLGBDMJ_03879

46. fructoselysine transporter via diffusion (extracellular) (FRULYStex)
   fructosyllysine(1+) [extracellular space] <=> fructosyllysine(1+) [periplasm]
   Genes: DFLGBDMJ_01431 or DFLGBDMJ_00729 or DFLGBDMJ_04742 or DFLGBDMJ_03879

47. L-aspartate transport via diffusion (extracellular to periplasm) (ASPtex)
   L-aspartate(1-) [extracellular space] <=> L-aspartate(1-) [periplasm]
   Genes: DFLGBDMJ_01431 or DFLGBDMJ_00729 or DFLGBDMJ_04742 or DFLGBDMJ_03879

48. L-phenylalanine transport via diffusion (extracellular to periplasm) (PHEtex)
   L-phenylalanine zwitterion [extracellular space] <=> L-phenylalanine zwitterion [periplasm]
   Genes: DFLGBDMJ_01431 or DFLGBDMJ_00729 or DFLGBDMJ_04742 or DFLGBDMJ_03879

49. phosphate transport via diffusion (extracellular to periplasm) (PItex)
   hydrogenphosphate [extracellular space] <=> hydrogenphosphate [periplasm]
   Genes: DFLGBDMJ_01431 or DFLGBDMJ_00729 or DFLGBDMJ_04742 or DFLGBDMJ_03879

50. L-rhamnose transport via diffusion (extracellular to periplasm) (RMNtex)
   L-rhamnopyranose [extracellular space] <=> L-rhamnopyranose [periplasm]
   Genes: DFLGBDMJ_01431 or DFLGBDMJ_03879 or DFLGBDMJ_00729 or DFLGBDMJ_04742

51. Lactose transport via diffusion (extracellular to periplasm) (LCTStex)
   lactose [extracellular space] <=> lactose [periplasm]
   Genes: DFLGBDMJ_01431 or DFLGBDMJ_00729 or DFLGBDMJ_04742 or DFLGBDMJ_03879

52. L-leucine transport via diffusion (extracellular to periplasm) (LEUtex)
   L-leucine zwitterion [extracellular space] <=> L-leucine zwitterion [periplasm]
   Genes: DFLGBDMJ_01431 or DFLGBDMJ_00729 or DFLGBDMJ_04742 or DFLGBDMJ_03879

53. L-lysine transport via diffusion (extracellular to periplasm) (LYStex)
   L-lysinium(1+) [extracellular space] <=> L-lysinium(1+) [periplasm]
   Genes: DFLGBDMJ_01431 or DFLGBDMJ_00729 or DFLGBDMJ_04742 or DFLGBDMJ_03879

54. L-Lyxose transport via diffusion (extracellular to periplasm) (LYXtex)
   L-lyxopyranose [extracellular space] <=> L-lyxopyranose [periplasm]
   Genes: DFLGBDMJ_01431 or DFLGBDMJ_00729 or DFLGBDMJ_04742 or DFLGBDMJ_03879

55. D-mannose transport via diffusion (extracellular to periplasm) (MANtex)
   D-mannopyranose [extracellular space] <=> D-mannopyranose [periplasm]
   Genes: DFLGBDMJ_01431 or DFLGBDMJ_00729 or DFLGBDMJ_04742 or DFLGBDMJ_03879

56. Mannose 6-phosphate transport via diffusion (extracellular to periplasm) (MAN6Ptex)
   alpha-D-mannose 6-phosphate(2-) [extracellular space] <=> alpha-D-mannose 6-phosphate(2-) [periplasm]
   Genes: DFLGBDMJ_03879 or DFLGBDMJ_01431 or DFLGBDMJ_00729 or DFLGBDMJ_04742

57. melibiose transport via diffusion (extracellular to periplasm) (MELIBtex)
   melibiose [extracellular space] <=> melibiose [periplasm]
   Genes: DFLGBDMJ_01431 or DFLGBDMJ_00729 or DFLGBDMJ_04742 or DFLGBDMJ_03879

58. Dimethyl sulfoxide transport via diffusion (extracellular to periplasm) (DMSOtex)
   dimethyl sulfoxide [extracellular space] <=> dimethyl sulfoxide [periplasm]
   Genes: DFLGBDMJ_01431 or DFLGBDMJ_00729 or DFLGBDMJ_04742 or DFLGBDMJ_03879

59. D-fructose transport via diffusion (extracellular to periplasm) (FRUtex)
   beta-D-fructofuranose [extracellular space] <=> beta-D-fructofuranose [periplasm]
   Genes: DFLGBDMJ_01431 or DFLGBDMJ_00729 or DFLGBDMJ_04742 or DFLGBDMJ_03879

60. L-fucose transport via diffusion (extracellular to periplasm) (FUCtex)
   alpha-L-fucose [extracellular space] <=> alpha-L-fucose [periplasm]
   Genes: DFLGBDMJ_01431 or DFLGBDMJ_00729 or DFLGBDMJ_04742 or DFLGBDMJ_03879

61. Fumarate transport via diffusion (extracellular to periplasm) (FUMtex)
   fumarate(2-) [extracellular space] <=> fumarate(2-) [periplasm]
   Genes: DFLGBDMJ_01431 or DFLGBDMJ_00729 or DFLGBDMJ_04742 or DFLGBDMJ_03879

62. iron (II) transport via diffusion (extracellular to periplasm) (FE2tex)
   iron(2+) [extracellular space] <=> iron(2+) [periplasm]
   Genes: DFLGBDMJ_04742 or DFLGBDMJ_03879 or DFLGBDMJ_01431 or DFLGBDMJ_00729

63. NMN transport via diffusion (extracellular to periplasm) (NMNtex)
   NMN(-) [extracellular space] <=> NMN(-) [periplasm]
   Genes: DFLGBDMJ_01431 or DFLGBDMJ_00729 or DFLGBDMJ_04742 or DFLGBDMJ_03879

64. nitrite transport via diffusion (extracellular to periplasm) (NO2tex)
   nitrite [extracellular space] <=> nitrite [periplasm]
   Genes: DFLGBDMJ_01431 or DFLGBDMJ_00729 or DFLGBDMJ_04742 or DFLGBDMJ_03879

65. 23cAMP transport via diffusion (extracellular to periplasm) (23CAMPtex)
   2',3'-cyclic AMP(1-) [extracellular space] <=> 2',3'-cyclic AMP(1-) [periplasm]
   Genes: DFLGBDMJ_01431 or DFLGBDMJ_00729 or DFLGBDMJ_04742 or DFLGBDMJ_03879

66. 23cCMP transport via diffusion (extracellular to periplasm) (23CCMPtex)
   2',3'-cyclic CMP(1-) [extracellular space] <=> 2',3'-cyclic CMP(1-) [periplasm]
   Genes: DFLGBDMJ_01431 or DFLGBDMJ_00729 or DFLGBDMJ_04742 or DFLGBDMJ_03879

67. 23cUMP transport via diffusion (extracellular to periplasm) (23CUMPtex)
   2',3'-cyclic UMP(1-) [extracellular space] <=> 2',3'-cyclic UMP(1-) [periplasm]
   Genes: DFLGBDMJ_01431 or DFLGBDMJ_00729 or DFLGBDMJ_04742 or DFLGBDMJ_03879

68. 23cGMP transport via diffusion (extracellular to periplasm) (23CGMPtex)
   2',3'-cyclic GMP(1-) [extracellular space] <=> 2',3'-cyclic GMP(1-) [periplasm]
   Genes: DFLGBDMJ_01431 or DFLGBDMJ_00729 or DFLGBDMJ_04742 or DFLGBDMJ_03879

69. 3AMP transport via diffusion (extracellular to periplasm) (3AMPtex)
   3'-AMP(2-) [extracellular space] <=> 3'-AMP(2-) [periplasm]
   Genes: DFLGBDMJ_01431 or DFLGBDMJ_00729 or DFLGBDMJ_04742 or DFLGBDMJ_03879

70. 3CMP transport via diffusion (extracellular to periplasm) (3CMPtex)
   3'-CMP(2-) [extracellular space] <=> 3'-CMP(2-) [periplasm]
   Genes: DFLGBDMJ_01431 or DFLGBDMJ_00729 or DFLGBDMJ_04742 or DFLGBDMJ_03879

71. GDP transport via diffusion (extracellular to periplasm) (GDPtex)
   GDP(3-) [extracellular space] <=> GDP(3-) [periplasm]
   Genes: DFLGBDMJ_00729 or DFLGBDMJ_04742 or DFLGBDMJ_03879 or DFLGBDMJ_01431

72. Trimethylamine transport via diffusion (extracellular to periplasm) (TMAtex)
   trimethylammonium [extracellular space] <=> trimethylammonium [periplasm]
   Genes: DFLGBDMJ_01431 or DFLGBDMJ_00729 or DFLGBDMJ_04742 or DFLGBDMJ_03879

73. Trimethylamine N-oxide transport via diffusion (extracellular to periplasm) (TMAOtex)
   trimethylamine N-oxide [extracellular space] <=> trimethylamine N-oxide [periplasm]
   Genes: DFLGBDMJ_01431 or DFLGBDMJ_00729 or DFLGBDMJ_04742 or DFLGBDMJ_03879

74. trehalose transport via diffusion (extracellular to periplasm) (TREtex)
   alpha,alpha-trehalose [extracellular space] <=> alpha,alpha-trehalose [periplasm]
   Genes: DFLGBDMJ_01431 or DFLGBDMJ_00729 or DFLGBDMJ_04742 or DFLGBDMJ_03879

75. L-tryptophan transport via diffusion (extracellular to periplasm) (TRPtex)
   L-tryptophan zwitterion [extracellular space] <=> L-tryptophan zwitterion [periplasm]
   Genes: DFLGBDMJ_01431 or DFLGBDMJ_00729 or DFLGBDMJ_04742 or DFLGBDMJ_03879

76. Pantothenate transport via diffusion (extracellular to periplasm) (PNTOtex)
   (R)-pantothenate [extracellular space] <=> (R)-pantothenate [periplasm]
   Genes: DFLGBDMJ_01431 or DFLGBDMJ_00729 or DFLGBDMJ_04742 or DFLGBDMJ_03879

77. Thiosulfate transport via diffusion (extracellular to periplasm) (__Ecoli_panGEMs__TSULtex)
   Thiosulfate [extracellular space] <=> Thiosulfate [periplasm]
   Genes: DFLGBDMJ_01431 or DFLGBDMJ_00729 or DFLGBDMJ_04742 or DFLGBDMJ_03879

78. L-tyrosine transport via diffusion (extracellular to periplasm) (TYRtex)
   L-tyrosine [extracellular space] <=> L-tyrosine [periplasm]
   Genes: DFLGBDMJ_01431 or DFLGBDMJ_00729 or DFLGBDMJ_04742 or DFLGBDMJ_03879

79. uracil transport via diffusion (extracellular to periplasm) (URAtex)
   uracil [extracellular space] <=> uracil [periplasm]
   Genes: DFLGBDMJ_01431 or DFLGBDMJ_00729 or DFLGBDMJ_04742 or DFLGBDMJ_03879

80. Urea transport via diffusion (extracellular to periplasm) (UREAtex)
   carbamimidic acid [extracellular space] <=> carbamimidic acid [periplasm]
   Genes: DFLGBDMJ_01431 or DFLGBDMJ_00729 or DFLGBDMJ_04742 or DFLGBDMJ_03879

81. ethanesulfonate transport via diffusion (extracellular to periplasm) (ETHSO3tex)
   ethanesulfonate [extracellular space] <=> ethanesulfonate [periplasm]
   Genes: DFLGBDMJ_01431 or DFLGBDMJ_00729 or DFLGBDMJ_04742 or DFLGBDMJ_03879

82. butanesulfonate transport via diffusion (extracellular to periplasm) (BUTSO3tex)
   butane-1-sulfonate [extracellular space] <=> butane-1-sulfonate [periplasm]
   Genes: DFLGBDMJ_01431 or DFLGBDMJ_00729 or DFLGBDMJ_04742 or DFLGBDMJ_03879

83. lipoate transport via diffusion (extracellular to periplasm) (LIPOtex)
   (R)-lipoic acid [extracellular space] <=> (R)-lipoic acid [periplasm]
   Genes: DFLGBDMJ_04742 or DFLGBDMJ_03879 or DFLGBDMJ_00729 or DFLGBDMJ_01431

84. L-valine transport via diffusion (extracellular to periplasm) (VALtex)
   L-valine zwitterion [extracellular space] <=> L-valine zwitterion [periplasm]
   Genes: DFLGBDMJ_01431 or DFLGBDMJ_00729 or DFLGBDMJ_04742 or DFLGBDMJ_03879

85. xanthine transport via diffusion (extracellular to periplasm) (XANtex)
   7H-xanthine [extracellular space] <=> 7H-xanthine [periplasm]
   Genes: DFLGBDMJ_01431 or DFLGBDMJ_00729 or DFLGBDMJ_04742 or DFLGBDMJ_03879

86. D-xylose transport via diffusion (extracellular to periplasm) (XYLtex)
   D-xylopyranose [extracellular space] <=> D-xylopyranose [periplasm]
   Genes: DFLGBDMJ_01431 or DFLGBDMJ_00729 or DFLGBDMJ_04742 or DFLGBDMJ_03879

87. 3-phenylpropionate transport via diffusion (extracellular to periplasm) (PPPNtex)
   3-phenylpropionate [extracellular space] <=> 3-phenylpropionate [periplasm]
   Genes: DFLGBDMJ_01431 or DFLGBDMJ_00729 or DFLGBDMJ_04742 or DFLGBDMJ_03879

88. 4-aminobutyrate transport via diffusion (extracellular to periplasm) (ABUTtex)
   gamma-aminobutyric acid [extracellular space] <=> gamma-aminobutyric acid [periplasm]
   Genes: DFLGBDMJ_01431 or DFLGBDMJ_00729 or DFLGBDMJ_04742 or DFLGBDMJ_03879

89. Phosphonate transport via diffusion (extracellular to periplasm) (PPTtex)
   hydrogenphosphite [extracellular space] <=> hydrogenphosphite [periplasm]
   Genes: DFLGBDMJ_01431 or DFLGBDMJ_00729 or DFLGBDMJ_04742 or DFLGBDMJ_03879

90. beta D-galactose transport via diffusion (extracellular to periplasm) (GALBDtex)
   beta-D-galactose [extracellular space] <=> beta-D-galactose [periplasm]
   Genes: DFLGBDMJ_03879 or DFLGBDMJ_01431 or DFLGBDMJ_00729 or DFLGBDMJ_04742

91. putrescine transport via diffusion (extracellular to periplasm) (PTRCtex)
   1,4-butanediammonium [extracellular space] <=> 1,4-butanediammonium [periplasm]
   Genes: DFLGBDMJ_01431 or DFLGBDMJ_00729 or DFLGBDMJ_04742 or DFLGBDMJ_03879

92. pyruvate transport via diffusion (extracellular to periplasm) (PYRtex)
   pyruvate [extracellular space] <=> pyruvate [periplasm]
   Genes: DFLGBDMJ_01431 or DFLGBDMJ_00729 or DFLGBDMJ_04742 or DFLGBDMJ_03879

93. sulfoaceate transport via diffusion (extracellular to periplasm) (SULFACtex)
   sulfonatoacetate [extracellular space] <=> sulfonatoacetate [periplasm]
   Genes: DFLGBDMJ_04742 or DFLGBDMJ_03879 or DFLGBDMJ_01431 or DFLGBDMJ_00729

94. D-serine transport via diffusion (extracellular to periplasm) (DSERtex)
   D-serine [extracellular space] <=> D-serine [periplasm]
   Genes: DFLGBDMJ_01431 or DFLGBDMJ_00729 or DFLGBDMJ_04742 or DFLGBDMJ_03879

95. L-serine transport via diffusion (extracellular to periplasm) (SERtex)
   L-serine [extracellular space] <=> L-serine [periplasm]
   Genes: DFLGBDMJ_01431 or DFLGBDMJ_00729 or DFLGBDMJ_04742 or DFLGBDMJ_03879

96. nitric oxide transport via diffusion (extracellular to periplasm) (NOtex)
   nitric oxide [extracellular space] <=> nitric oxide [periplasm]
   Genes: DFLGBDMJ_01431 or DFLGBDMJ_00729 or DFLGBDMJ_04742 or DFLGBDMJ_03879

97. nitrious oxide transport via diffusion (extracellular to periplasm) (N2Otex)
   dinitrogen oxide [extracellular space] <=> dinitrogen oxide [periplasm]
   Genes: DFLGBDMJ_01431 or DFLGBDMJ_00729 or DFLGBDMJ_04742 or DFLGBDMJ_03879

98. phenethylamine transport via diffusion (extracellular to periplasm) (PEAMNtex)
   2-phenylethanaminium [extracellular space] <=> 2-phenylethanaminium [periplasm]
   Genes: DFLGBDMJ_01431 or DFLGBDMJ_00729 or DFLGBDMJ_04742 or DFLGBDMJ_03879

99. phenethylacetaldehyde transport via diffusion (extracellular to periplasm) (PACALDtex)
   phenylacetaldehyde [extracellular space] <=> phenylacetaldehyde [periplasm]
   Genes: DFLGBDMJ_01431 or DFLGBDMJ_00729 or DFLGBDMJ_04742 or DFLGBDMJ_03879

100. N-acetyl-D-galactosamine 1-phosphate transport via diffusion (extracellular to periplasm) (ACGAL1Ptex)
   N-acetyl-alpha-D-galactosamine 1-phosphate(2-) [extracellular space] <=> N-acetyl-alpha-D-galactosamine 1-phosphate(2-) [periplasm]
   Genes: DFLGBDMJ_01431 or DFLGBDMJ_00729 or DFLGBDMJ_04742 or DFLGBDMJ_03879

101. N-acetyl-D-galactosamine transport via diffusion (extracellular to periplasm) (ACGALtex)
   N-acetyl-alpha-D-galactosamine [extracellular space] <=> N-acetyl-alpha-D-galactosamine [periplasm]
   Genes: DFLGBDMJ_01431 or DFLGBDMJ_00729 or DFLGBDMJ_04742 or DFLGBDMJ_03879

102. D-glucuronate 1-phosphate transport via diffusion (extracellular to periplasm) (GLCUR1Ptex)
   1-phosphonato-alpha-D-glucuronate(3-) [extracellular space] <=> 1-phosphonato-alpha-D-glucuronate(3-) [periplasm]
   Genes: DFLGBDMJ_01431 or DFLGBDMJ_00729 or DFLGBDMJ_04742 or DFLGBDMJ_03879

103. UDP-D-glucuronate transport via diffusion (extracellular to periplasm) (UDPGLCURtex)
   UDP-alpha-D-glucuronate(3-) [extracellular space] <=> UDP-alpha-D-glucuronate(3-) [periplasm]
   Genes: DFLGBDMJ_01431 or DFLGBDMJ_00729 or DFLGBDMJ_04742 or DFLGBDMJ_03879

104. isethionate transport via diffusion (extracellular to periplasm) (ISETACtex)
   isethionate [extracellular space] <=> isethionate [periplasm]
   Genes: DFLGBDMJ_01431 or DFLGBDMJ_00729 or DFLGBDMJ_04742 or DFLGBDMJ_03879

105. UDPglucose transport via diffusion (extracellular to periplasm) (UDPGtex)
   UDP-alpha-D-glucose(2-) [extracellular space] <=> UDP-alpha-D-glucose(2-) [periplasm]
   Genes: DFLGBDMJ_01431 or DFLGBDMJ_00729 or DFLGBDMJ_04742 or DFLGBDMJ_03879

106. UDPgalactose transport via diffusion (extracellular to periplasm) (UDPGALtex)
   UDP-alpha-D-galactose(2-) [extracellular space] <=> UDP-alpha-D-galactose(2-) [periplasm]
   Genes: DFLGBDMJ_00729 or DFLGBDMJ_04742 or DFLGBDMJ_03879 or DFLGBDMJ_01431

107. N-acetyl-D-glucosamine 1-phosphate transport via diffusion (extracellular to periplasm) (ACGAM1Ptex)
   N-acetyl-alpha-D-glucosamine 1-phosphate(2-) [extracellular space] <=> N-acetyl-alpha-D-glucosamine 1-phosphate(2-) [periplasm]
   Genes: DFLGBDMJ_01431 or DFLGBDMJ_00729 or DFLGBDMJ_04742 or DFLGBDMJ_03879

108. UDP-N-acetyl-D-glucosamine transport via diffusion (extracellular to periplasm) (UACGAMtex)
   UDP-N-acetyl-alpha-D-glucosamine(2-) [extracellular space] <=> UDP-N-acetyl-alpha-D-glucosamine(2-) [periplasm]
   Genes: DFLGBDMJ_01431 or DFLGBDMJ_00729 or DFLGBDMJ_04742 or DFLGBDMJ_03879

109. UDP-N-acetyl-D-galactosamine transport via diffusion (extracellular to periplasm) (UDPACGALtex)
   UDP-N-acetyl-alpha-D-galactosamine(2-) [extracellular space] <=> UDP-N-acetyl-alpha-D-galactosamine(2-) [periplasm]
   Genes: DFLGBDMJ_01431 or DFLGBDMJ_00729 or DFLGBDMJ_04742 or DFLGBDMJ_03879

110. Cyanide transport via diffusion (extracellular to periplasm) (CYANtex)
   hydrogen cyanide [extracellular space] <=> hydrogen cyanide [periplasm]
   Genes: DFLGBDMJ_01431 or DFLGBDMJ_00729 or DFLGBDMJ_04742 or DFLGBDMJ_03879

111. sulfite transport via diffusion (extracellular to periplasm) (SO3tex)
   sulfite [extracellular space] <=> sulfite [periplasm]
   Genes: DFLGBDMJ_01431 or DFLGBDMJ_00729 or DFLGBDMJ_04742 or DFLGBDMJ_03879

112. Thiocyanate transport via diffusion (extracellular to periplasm) (TCYNTtex)
   thiocyanate [extracellular space] <=> thiocyanate [periplasm]
   Genes: DFLGBDMJ_01431 or DFLGBDMJ_00729 or DFLGBDMJ_04742 or DFLGBDMJ_03879

113. L-methionine S-oxide diffusion (extracellular) (METSOX1tex)
   L-methionine (S)-S-oxide [extracellular space] <=> L-methionine (S)-S-oxide [periplasm]
   Genes: DFLGBDMJ_01431 or DFLGBDMJ_00729 or DFLGBDMJ_04742 or DFLGBDMJ_03879

114. L-methionine R-oxide diffusion (extracellular) (METSOX2tex)
   L-methionine (R)-S-oxide [extracellular space] <=> L-methionine (R)-S-oxide [periplasm]
   Genes: DFLGBDMJ_01431 or DFLGBDMJ_00729 or DFLGBDMJ_04742 or DFLGBDMJ_03879

115. 3UMP transport via diffusion (extracellular to periplasm) (3UMPtex)
   3'-UMP(2-) [extracellular space] <=> 3'-UMP(2-) [periplasm]
   Genes: DFLGBDMJ_01431 or DFLGBDMJ_00729 or DFLGBDMJ_04742 or DFLGBDMJ_03879

116. methanesulfonate transport via diffusion (extracellular to periplasm) (MSO3tex)
   methanesulfonate [extracellular space] <=> methanesulfonate [periplasm]
   Genes: DFLGBDMJ_01431 or DFLGBDMJ_00729 or DFLGBDMJ_04742 or DFLGBDMJ_03879

117. 3GMP transport via diffusion (extracellular to periplasm) (3GMPtex)
   guanosine 3'-monophosphate(2-) [extracellular space] <=> guanosine 3'-monophosphate(2-) [periplasm]
   Genes: DFLGBDMJ_01431 or DFLGBDMJ_00729 or DFLGBDMJ_04742 or DFLGBDMJ_03879

118. sulfate transport via diffusion (extracellular to periplasm) (SO4tex)
   sulfate [extracellular space] <=> sulfate [periplasm]
   Genes: DFLGBDMJ_01431 or DFLGBDMJ_00729 or DFLGBDMJ_04742 or DFLGBDMJ_03879

119. dopamine transport via diffusion (extracellular to periplasm) (DOPAtex)
   dopaminium(1+) [extracellular space] <=> dopaminium(1+) [periplasm]
   Genes: DFLGBDMJ_01431 or DFLGBDMJ_00729 or DFLGBDMJ_04742 or DFLGBDMJ_03879

120. 4-hydroxyphenylacetaldehyde transport via diffusion (extracellular to periplasm) (4HOXPACDtex)
   (4-hydroxyphenyl)acetaldehyde [extracellular space] <=> (4-hydroxyphenyl)acetaldehyde [periplasm]
   Genes: DFLGBDMJ_01431 or DFLGBDMJ_00729 or DFLGBDMJ_04742 or DFLGBDMJ_03879

121. spermidine transport via diffusion (extracellular to periplasm) (SPMDtex)
   spermidine(3+) [extracellular space] <=> spermidine(3+) [periplasm]
   Genes: DFLGBDMJ_03879 or DFLGBDMJ_01431 or DFLGBDMJ_00729 or DFLGBDMJ_04742

122. ethanolamine transport via diffusion (extracellular) (ETHAtex)
   ethanolaminium(1+) [extracellular space] <=> ethanolaminium(1+) [periplasm]
   Genes: DFLGBDMJ_01431 or DFLGBDMJ_00729 or DFLGBDMJ_04742 or DFLGBDMJ_03879

123. glycerophosphserine transport via diffusion (extracellular to periplasm) (G3PStex)
   sn-glycero-3-phosphoserine(1-) [extracellular space] <=> sn-glycero-3-phosphoserine(1-) [periplasm]
   Genes: DFLGBDMJ_01431 or DFLGBDMJ_00729 or DFLGBDMJ_04742 or DFLGBDMJ_03879

124. succinate transport via diffusion (extracellular to periplasm) (SUCCtex)
   succinate(2-) [extracellular space] <=> succinate(2-) [periplasm]
   Genes: DFLGBDMJ_01431 or DFLGBDMJ_00729 or DFLGBDMJ_04742 or DFLGBDMJ_03879

125. sucrose transport transport via diffusion (extracellular to periplasm) (SUCRtex)
   sucrose [extracellular space] <=> sucrose [periplasm]
   Genes: DFLGBDMJ_01431 or DFLGBDMJ_00729 or DFLGBDMJ_04742 or DFLGBDMJ_03879

126. Glycerol-2-phosphate transport via diffusion (extracellular to periplasm) (GLYC2Ptex)
   glycerol 2-phosphate(2-) [extracellular space] <=> glycerol 2-phosphate(2-) [periplasm]
   Genes: DFLGBDMJ_01431 or DFLGBDMJ_00729 or DFLGBDMJ_04742 or DFLGBDMJ_03879

127. phospho-L-serine transport via diffusion (extracellular to periplasm) (PSERtex)
   O-phosphonato-L-serine(2-) [extracellular space] <=> O-phosphonato-L-serine(2-) [periplasm]
   Genes: DFLGBDMJ_01431 or DFLGBDMJ_00729 or DFLGBDMJ_04742 or DFLGBDMJ_03879

128. Tartrate transport via diffusion (extracellular to periplasm) (TARTRtex)
   L-tartrate(2-) [extracellular space] <=> L-tartrate(2-) [periplasm]
   Genes: DFLGBDMJ_01431 or DFLGBDMJ_00729 or DFLGBDMJ_04742 or DFLGBDMJ_03879

129. Ribose 5-phosphate transport via diffusion (extracellular to periplasm) (R5Ptex)
   D-ribofuranose 5-phosphate(2-) [extracellular space] <=> D-ribofuranose 5-phosphate(2-) [periplasm]
   Genes: DFLGBDMJ_01431 or DFLGBDMJ_00729 or DFLGBDMJ_04742 or DFLGBDMJ_03879

130. phospho-L-threonine transport via diffusion (extracellular to periplasm) (THRPtex)
   O-phosphonato-L-threonine(2-) [extracellular space] <=> O-phosphonato-L-threonine(2-) [periplasm]
   Genes: DFLGBDMJ_01431 or DFLGBDMJ_00729 or DFLGBDMJ_04742 or DFLGBDMJ_03879

131. phopho-L-tyrosine transport via diffusion (extracellular to periplasm) (TYRPtex)
   O(4)-phosphonatotyrosine(2-) [extracellular space] <=> O(4)-phosphonatotyrosine(2-) [periplasm]
   Genes: DFLGBDMJ_01431 or DFLGBDMJ_00729 or DFLGBDMJ_04742 or DFLGBDMJ_03879

132. taurine transport via diffusion (extracellular to periplasm) (TAURtex)
   taurine [extracellular space] <=> taurine [periplasm]
   Genes: DFLGBDMJ_01431 or DFLGBDMJ_00729 or DFLGBDMJ_04742 or DFLGBDMJ_03879

133. L-threonine transport via diffusion (extracellular to periplasm) (THRtex)
   L-threonine zwitterion [extracellular space] <=> L-threonine zwitterion [periplasm]
   Genes: DFLGBDMJ_01431 or DFLGBDMJ_00729 or DFLGBDMJ_04742 or DFLGBDMJ_03879

134. thymidine transport via diffusion (extracellular to periplasm) (THMDtex)
   thymidine [extracellular space] <=> thymidine [periplasm]
   Genes: DFLGBDMJ_01431 or DFLGBDMJ_00729 or DFLGBDMJ_04742 or DFLGBDMJ_03879

135. citrate transport via diffusion (extracellular to periplasm) (CITtex)
   citrate(3-) [extracellular space] <=> citrate(3-) [periplasm]
   Genes: DFLGBDMJ_01431 or DFLGBDMJ_00729 or DFLGBDMJ_04742 or DFLGBDMJ_03879

136. N-Acetyl-D-glucosamine transport via diffusion (extracellular to periplasm) (ACGAtex)
   N-acetyl-D-glucosamine [extracellular space] <=> N-acetyl-D-glucosamine [periplasm]
   Genes: DFLGBDMJ_01431 or DFLGBDMJ_00729 or DFLGBDMJ_04742 or DFLGBDMJ_03879

137. D-methionine transport via diffusion (extracellular to periplasm) (__Ecoli_panGEMs__METDtex)
   D-Methionine [extracellular space] <=> D-Methionine [periplasm]
   Genes: DFLGBDMJ_01431 or DFLGBDMJ_00729 or DFLGBDMJ_04742 or DFLGBDMJ_03879

138. L-methionine transport via diffusion (extracellular to periplasm) (METtex)
   L-methionine [extracellular space] <=> L-methionine [periplasm]
   Genes: DFLGBDMJ_01431 or DFLGBDMJ_00729 or DFLGBDMJ_04742 or DFLGBDMJ_03879